Pentose and glucuronate interconversions in Citrobacter freundii UCI 32
Subsystem of Citrobacter_freundii_UCI_32_SEED_model (linsalrob/Genotype-Phenotype-Modeling), a genome-scale metabolic model of Citrobacter freundii UCI 32. It holds 18 reactions and 22 genes.
The model file names no subsystems; reactions are grouped by the subsystem or pathway that their identifiers have in BiGG, VMH, KEGG or MetaCyc, so a group may be only a fragment of its pathway.

1. D-Galacturonate ketol-isomerase (rxn01457_c0), EC 5.3.1.12
   D-Galacturonate ⇌ D-Tagaturonate  (cytosol_0)
   Genes: kb|g.212103.CDS.3201

2. D-Altronate:NAD+ 3-oxidoreductase (rxn01857_c0), EC 1.1.1.58
   NAD + D-Altronate ⇌ H+ + D-Tagaturonate + NADH  (cytosol_0)
   Genes: kb|g.212103.CDS.484 or kb|g.212103.CDS.2758

3. D-Altronate hydro-lyase (rxn01122_c0), EC 4.2.1.7
   D-Altronate → 2-keto-3-deoxygluconate + H2O  (cytosol_0)
   Genes: kb|g.212103.CDS.3802

4. 3-dehydro-L-gulonate-6-phosphate carboxy-lyase (rxn04928_c0), EC 4.1.1.85
   H+ + 3-keto-L-gulonate-6-phosphate → L-Xylulose 5-phosphate + CO2  (cytosol_0)
   Genes: kb|g.212103.CDS.707

5. L-ribulose-5-phosphate 3-epimerase (rxn02321_c0), EC 5.-.-.-
   L-ribulose-5-phosphate ⇌ L-Xylulose 5-phosphate  (cytosol_0)
   Genes: kb|g.212103.CDS.254

6. L-Arabinose ketol-isomerase (rxn01292_c0), EC 5.3.1.4
   L-Arabinose ⇌ L-Ribulose  (cytosol_0)
   Genes: kb|g.212103.CDS.689

7. ATP:L-ribulose 5-phosphotransferase (rxn01763_c0), EC 2.7.1.16
   ATP + L-Ribulose ⇌ L-ribulose-5-phosphate + ADP  (cytosol_0)
   Genes: kb|g.212103.CDS.808

8. L-ribulose-5-phosphate 4-epimerase (rxn04082_c0), EC 5.1.3.4
   L-ribulose-5-phosphate ⇌ D-Xylulose5-phosphate  (cytosol_0)
   Genes: kb|g.212103.CDS.326

9. ATP:D-xylulose 5-phosphotransferase (rxn01199_c0), EC 2.7.1.17
   ATP + D-Lyxulose ⇌ D-Xylulose5-phosphate + ADP  (cytosol_0)
   Genes: kb|g.212103.CDS.4284

10. D-mannonate hydro-lyase (rxn03885_c0), EC 4.2.1.8
   D-Mannonate → 2-keto-3-deoxygluconate + H2O  (cytosol_0)
   Genes: kb|g.212103.CDS.2611 or kb|g.212103.CDS.863

11. ATP:D-ribulose 5-phosphotransferase (rxn01114_c0), EC 2.7.1.47
   ATP + D-Ribulose ⇌ D-Ribulose5-phosphate + ADP  (cytosol_0)
   Genes: kb|g.212103.CDS.2931 or kb|g.212103.CDS.808

12. ATP:L-rhamnulose 1-phosphotransferase (rxn01390_c0), EC 2.7.1.5
   ATP + L-Lyxulose ⇌ ADP + L-Xylulose 1-phosphate  (cytosol_0)
   Genes: kb|g.212103.CDS.4505

13. D-Mannonate:NAD+ 5-oxidoreductase (rxn01775_c0), EC 1.1.1.57
   D-Mannonate + NAD ⇌ H+ + D-Fructuronate + NADH  (cytosol_0)
   Genes: kb|g.212103.CDS.676 or kb|g.212103.CDS.2508

14. D-Glucuronate ketol-isomerase (rxn01080_c0), EC 5.3.1.12
   Glucuronate ⇌ D-Fructuronate  (cytosol_0)
   Genes: kb|g.212103.CDS.3201

15. 2,5-dioxopentanoate:NADP+ 5-oxidoreductase (rxn00196_c0), EC 1.2.1.26
   2,5-Dioxopentanoate + NADP + H2O → 2 H+ + 2-Oxoglutarate + NADPH  (cytosol_0)
   Genes: kb|g.212103.CDS.516

16. D-Xylose ketol-isomerase (rxn01044_c0), EC 5.3.1.5
   Xylose ⇌ D-Lyxulose  (cytosol_0)
   Genes: kb|g.212103.CDS.4047

17. UTP:alpha-D-glucose-1-phosphate uridylyltransferase (rxn00213_c0), EC 2.7.7.9
   Glucose-1-phosphate + UTP ⇌ UDP-glucose + PPi  (cytosol_0)
   Genes: kb|g.212103.CDS.2577

18. UDPglucose:NAD+ oxidoreductase (rxn00211_c0), EC 1.1.1.22
   H2O + UDP-glucose + 2 NAD ⇌ 3 H+ + 2 NADH + UDPglucuronate  (cytosol_0)
   Genes: kb|g.212103.CDS.2073 or kb|g.212103.CDS.2464 or kb|g.212103.CDS.4086